One subsystem of KBase model GCF_000833025.1, a genome-scale metabolic model of Myroides profundi: 3 reactions and 3 genes.
The model file names no subsystems; reactions are grouped by the subsystem or pathway that their identifiers have in BiGG, VMH, KEGG or MetaCyc, so a group may be only a fragment of its pathway.

- D-fructose-1-phosphate ⇌ Glycerone-phosphate + D-Glyceraldehyde in the cytosol. D-Fructose 1-phosphate D-glyceraldehyde-3-phosphate-lyase (EC 4.1.2.13), encoded by MPR_RS03115.
- D-mannose-6-phosphate ⇌ D-Mannose1-phosphate in the cytosol. D-Mannose 6-phosphate 1,6-phosphomutase (EC 5.4.2.8), encoded by MPR_RS12390.
- GDP + D-Mannose1-phosphate ⇌ Phosphate + GDP-mannose in the cytosol. GDP:D-mannose-1-phosphate guanylyltransferase (EC 2.7.7.22), encoded by MPR_RS15765.

Subsystem: Fructose and mannose metabolism